Starch and sucrose metabolism in Lactococcus cremoris subsp. cremoris MG1363
Subsystem of Lactococcus_lactis_subsp._cremoris_MG1363_GCF_000009425.1 (wupeng1998/PEAR), a genome-scale metabolic model of Lactococcus cremoris subsp. cremoris MG1363. It holds 12 reactions and 8 genes.
The model file names no subsystems; reactions are grouped by the subsystem or pathway that their identifiers have in BiGG, VMH, KEGG or MetaCyc, so a group may be only a fragment of its pathway.

- Protein N(pi)-phospho-L-histidine + Sucrose => Protein histidine, Protein L-histidine, [Protein]-L-histidine + Sucrose 6-phosphate in the cytosol. protein-Npi-phospho-L-histidine:sugar phosphotransferase, encoded by WP_011835284.1.
- Cellobiose + H2O => 2 D-Glucose in the cytosol. Beta-glucosidase (EC 3.2.1.21, 3.2.1.74), encoded by WP_011835307.1 or WP_011834276.1.
- Maltose + Phosphate <=> Beta D Glucose 1 phosphate + D-Glucose in the cytosol. Maltose phosphorylase (EC 2.4.1.8), encoded by WP_011834732.1 or WP_011834497.1.
- Beta D Glucose 1 phosphate => D-Glucose 6-phosphate in the cytosol. X, encoded by WP_011834498.1.
- Cellobiose 6 phosphate C12H21O14P + H2O => D-Glucose 6-phosphate + D-Glucose + 2 H+ in the cytosol. X, encoded by WP_011835307.1.
- Glycogen, structure 1 (glycogenin-11[1,4-Glc]) => Glycogen, structure 2 (glycogenin-1,6-{7[1,4-Glc], 4[1,4-Glc]}) in the cytosol. 1,4-alpha-glucan branching enzyme (glygn1 -> glygn2), encoded by WP_011834250.1.
- Glycogen, structure 2 (glycogenin-1,6-{7[1,4-Glc], 4[1,4-Glc]}) + 3 Phosphate => Phosphorylase-limit dextrin (glycogenin-1,6{4[1,4-Glc], 4[1,4-Glc]}) + 3 D-Glucose 1-phosphate in the cytosol. Glycogen phosphorylase (glygn2 -> dxtrn), encoded by WP_011835635.1.
- Glycogen, structure 3 (glycogenin-7[1,4-Glc]) + 7 H2O => Tyr-194 of apo-glycogenin protein (primer for glycogen synthesis) + 7 D-Glucose in the cytosol. Glycogen phosphorylase (amyls -> glc-D), encoded by WP_011835635.1.
- H2O + Maltose 6'-phosphate => D-Glucose 6-phosphate + D-Glucose in the cytosol. Maltose 6  phosphate glucosidase (EC 3.2.1.122), encoded by WP_011835307.1.
- Glycogen, structure 3 (glycogenin-7[1,4-Glc]) + 7 Phosphate => Tyr-194 of apo-glycogenin protein (primer for glycogen synthesis) + 7 D-Glucose 1-phosphate in the cytosol. Glycogen phosphorylase (amyls -> glc-D), encoded by WP_011835635.1.
- Glycogen 4 units linear glucan + 4 Phosphate => 4 D-Glucose 1-phosphate in the cytosol. Glycogen phosphorylase  4 units, encoded by WP_011835635.1.
- Branching glycogen 4 units + 4 Phosphate => 4 D-Glucose 1-phosphate in the cytosol. Glycogen phosphorylase  4 units, encoded by WP_011835635.1.